A KEGG organism pathway
Organism: Caloramator sp. Dgby_cultured_2 (Prokaryotes > Bacteria > Clostridia > Caloramator)
Projected from a reference pathway through KEGG orthologs, so not all of it need apply to this organism.

## Reactions
- D-Glucose 1-phosphate <=> D-Glucose 6-phosphate (R08639, EC 5.4.2.2). Catalysed by phosphoglucomutase: PWK10_09565.
- D-Glucose => D-Glucose 6-phosphate. ATP + D-Glucose <=> ADP + D-Glucose 6-phosphate (R00299, EC 2.7.1.2). Catalysed by glucokinase: PWK10_04795, PWK10_12470.

The pathway described above: Streptomycin biosynthesis - Caloramator sp. Dgby_cultured_2
KEGG pathway cald00521
Class: Metabolism > Biosynthesis of other secondary metabolites

Streptomycin is an aminocyclitol-aminoglycoside antibiotic produced by Streptomyces griseus. Streptomycin consists of aminocyclitol (streptidine), 6-deoxyhexose (streptose), and N-methyl-L-glucosamine moieties, which are formed by independent biosynthetic pathways. All of the moieties are derived from D-glucose. The streptidine moiety is synthesized via myo-inositol, which is then oxidized at C-1 and transaminated to give scyllo-inosamine. After phosphorylation, the compound is transamidinated by arginine. The same procedure is repeated at the C-3 position. The streptose moiety is made from D-glucose via a dTDP-glucose pathway. The exact biosynthetic route for the N-methyl-L-glucosamine moiety is unknown, though the biosynthetic gene cluster have been proposed.
